Organism: Homo sapiens
Category: Metabolic

## Description
A triglyceride (TG, triacylglycerol, TAG, or triacylglyceride) is an ester derived from glycerol and three fatty acids. Triglycerides are the main constituents of body fat in humans and other animals, as well as vegetable fat. They are also present in the blood to enable the bidirectional transference of adipose fat and blood glucose from the liver, and are a major component of human skin oils. (Wikipedia) De novo biosynthesis of triglycerides is also known as the phosphatidic acid pathway, and it is mainly associated with the liver and adipose tissue. All membrane-localized enzymes are coloured dark green in the image. First, dihydroxyacetone phosphate (or glycerone phosphate) from glycolysis is used by the cytosolic enzyme glycerol-3-phosphate dehydrogenase [NAD(+)] to synthesize sn-glycerol 3-phosphate. Second, the mitochondrial outer membrane enzyme glycerol-3-phosphate acyltransferase esterifies an acyl-group to the sn-1 position of sn-glycerol 3-phosphate to form 1-acyl-sn-glycerol 3-phosphate (lysophosphatidic acid or LPA). The next three steps are localized to the endoplasmic reticulum membrane. The enzyme 1-acyl-sn-glycerol-3-phosphate acyltransferase converts LPA into phosphatidic acid (1,2-diacyl-sn-glycerol 3-phosphate) by esterifying an acyl-group to the sn-2 position of the glycerol backbone. Next, magnesium-dependent phosphatidate phosphatase catalyzes the conversion of phosphatidic acid into diacylglycerol. Last, the enzyme diacylglycerol O-acyltransferase synthesizes triacylglycerol from diacylglycerol and a fatty acyl-CoA.

## Steps
1. NADH + Dihydroxyacetone phosphate + Hydrogen Ion => NAD + Glycerol 3-phosphate; enzyme: Glycerol-3-phosphate dehydrogenase [NAD(+)], cytoplasmic (GPD1)
2. Anteisopentacosanoyl-CoA + Glycerol 3-phosphate => Coenzyme A + LPA(a-25:0/0:0); enzyme: Glycerol-3-phosphate acyltransferase 1, mitochondrial (GPAM)
3. LPA(a-25:0/0:0) + Docosanoyl-CoA => Coenzyme A + PA(a-25:0/22:0); enzyme: 1-acyl-sn-glycerol-3-phosphate acyltransferase alpha (AGPAT1)
4. Water + PA(a-25:0/22:0) => Phosphate + DG(a-25:0/22:0/0:0); enzyme: Phosphatidate phosphatase LPIN1 (LPIN1)
5. Anteisopentadecanoyl-CoA + DG(a-25:0/22:0/0:0) => Coenzyme A + TG(a-25:0/22:0/a-15:0); enzyme: Diacylglycerol O-acyltransferase 1 (DGAT1)

## Linked pathways
Glycolysis via Dihydroxyacetone phosphate

## Proteins
Glycerol-3-phosphate acyltransferase 1, mitochondrial (GPAM, Q9HCL2); Glycerol-3-phosphate dehydrogenase [NAD(+)], cytoplasmic (GPD1, P21695); 1-acyl-sn-glycerol-3-phosphate acyltransferase alpha (AGPAT1, Q99943); Diacylglycerol O-acyltransferase 1 (DGAT1, O75907); Phosphatidate phosphatase LPIN1 (LPIN1, Q14693)

## Metabolites
Anteisopentacosanoyl-CoA; Anteisopentadecanoyl-CoA; Coenzyme A; DG(a-25:0/22:0/0:0); Dihydroxyacetone phosphate; Docosanoyl-CoA; Glycerol 3-phosphate; Hydrogen Ion; LPA(a-25:0/0:0); NAD; NADH; PA(a-25:0/22:0); Phosphate; TG(a-25:0/22:0/a-15:0); Water

## References
PMID 18238778, PMID 21873652, PMID 16214399, PMID 8944226, PMID 24549054, PMID 7772607, PMID 14702039, PMID 17974005

Pathway: De Novo Triacylglycerol Biosynthesis TG(a-25:0/22:0/a-15:0) (SMP0039068, PW039972)